One subsystem of output_orthofinder_from_IAI1 (PaulineGHG/aucomana), a genome-scale metabolic model of an organism or community that the file does not name: 3 reactions and 2 genes.

1. pyruvate dehydrogenase, dihydrolipoyltransacetylase
   a [pyruvate dehydrogenase E2 protein] N6-dihydrolipoyl-L-lysine + NAD+ → a [pyruvate dehydrogenase E2 protein] N6-lipoyl-L-lysine + NADH + H+  (cytosol)
   Genes: (c0142) or (c0145)

2. pyruvate dehydrogenase, d
   pyruvate + a [pyruvate dehydrogenase E2 protein] N6-lipoyl-L-lysine + H+ → a [pyruvate dehydrogenase E2 protein] N6-S-acetyldihydrolipoyl-L-lysine + CO2  (cytosol)
   Genes: c0142

3. pyruvate dehydrogenase, d
   coenzyme A + a [pyruvate dehydrogenase E2 protein] N6-S-acetyldihydrolipoyl-L-lysine → acetyl-CoA + a [pyruvate dehydrogenase E2 protein] N6-dihydrolipoyl-L-lysine  (cytosol)
   Genes: c0142

Genes: c0142, c0145

Subsystem: pyruvate decarboxylation to acetyl CoA